One subsystem of filtered-Reactions.tbl (DriesClose/Validation-PaRMMoSaHN), a genome-scale metabolic model of an organism or community that the file does not name: 3 reactions and 14 genes.

reaction | equation | compartment | EC | gene rule | PMID
ATP phosphohydrolase (protein-secreting) | H2O + ATP -> H+ + ADP + Phosphate | cytosol | 7.1.2.2, 3.6.3.14 | ((BPNJPA_13675 or BPNJPA_14265 or BPNJPA_14785) and BPNJPA_14775) or BPNJPA_03120 or BPNJPA_03185 or BPNJPA_04780 or BPNJPA_08015 or BPNJPA_08020 or BPNJPA_11895 or BPNJPA_12110 or BPNJPA_13490 or BPNJPA_15220 or BPNJPA_15245 | -
F(1)-ATPase | ADP [cytosol] + Phosphate [cytosol] + 4 H+ [extracellular space] -> 3 H+ [cytosol] + H2O [cytosol] + ATP [cytosol] | several | 7.1.2.2, 3.6.3.14 | (BPNJPA_13675 or BPNJPA_14265 or BPNJPA_14785) and BPNJPA_14775 | -
ATP synthase (three protons for one ATP) | 2 H+ [cytosol] + H2O [cytosol] + ATP [cytosol] -> ADP [cytosol] + Phosphate [cytosol] + 3 H+ [extracellular space] | several | 7.1.2.2, 3.6.3.14 | (BPNJPA_13675 or BPNJPA_14265 or BPNJPA_14785) and BPNJPA_14775 | -

Genes: BPNJPA_13675, BPNJPA_14265, BPNJPA_14785, BPNJPA_14775, BPNJPA_03120, BPNJPA_03185, BPNJPA_04780, BPNJPA_08015, BPNJPA_08020, BPNJPA_11895, BPNJPA_12110, BPNJPA_13490, BPNJPA_15220, BPNJPA_15245

Subsystem: ATP biosynthesis